Cardiolipin Biosynthesis CL(15:0/21:0/a-21:0/23:0) (SMP0300260)

Organism: Mus musculus
Category: Metabolite Pathway / Metabolic

Description:
Cardiolipin (CL) is an important component of the inner mitochondrial membrane where it constitutes about 20% of the total lipid composition. It is essential for the optimal function of numerous enzymes that are involved in mitochondrial energy metabolism (Wikipedia). Cardiolipin biosynthesis occurs mainly in the mitochondria, but there also exists an alternative synthesis route for CDP-diacylglycerol that takes place in the endoplasmic reticulum. This second route may supplement this pathway. All membrane-localized enzymes are coloured dark green in the image. First, dihydroxyacetone phosphate (or glycerone phosphate) from glycolysis is used by the cytosolic enzyme glycerol-3-phosphate dehydrogenase [NAD(+)] to synthesize sn-glycerol 3-phosphate. Second, the mitochondrial outer membrane enzyme glycerol-3-phosphate acyltransferase esterifies an acyl-group to the sn-1 position of sn-glycerol 3-phosphate to form 1-acyl-sn-glycerol 3-phosphate (lysophosphatidic acid or LPA). Third, the enzyme 1-acyl-sn-glycerol-3-phosphate acyltransferase converts LPA into phosphatidic acid (PA or 1,2-diacyl-sn-glycerol 3-phosphate) by esterifying an acyl-group to the sn-2 position of the glycerol backbone. PA is then transferred to the inner mitochondrial membrane to continue cardiolipin synthesis. Fourth, magnesium-dependent phosphatidate cytidylyltransferase catalyzes the conversion of PA into CDP-diacylglycerol. Fifth, CDP-diacylglycerol--glycerol-3-phosphate 3-phosphatidyltransferase synthesizes phosphatidylglycerophosphate (PGP). Sixth, phosphatidylglycerophosphatase and protein-tyrosine phosphatase dephosphorylates PGP to form phosphatidylglycerol (PG). Last, cardiolipin synthase catalyzes the synthesis of cardiolipin by transferring a phosphatidyl group from a second CDP-diacylglycerol to PG. It requires a divalent metal cation cofactor.

References:
PMID 3027100, PMID 3755721, PMID 3015943, PMID 1721057, PMID 16682971, PMID 16141072